Inorganic Ion Transport and Metabolism in Providencia stuartii MRSN 2154
Subsystem of EMBL GEMs Providencia stuartii MRSN 2154, a genome-scale metabolic model of Providencia stuartii MRSN 2154. It holds 46 reactions and 41 genes.
The model file names no subsystems; reactions are grouped by the subsystem or pathway that their identifiers have in BiGG, VMH, KEGG or MetaCyc, so a group may be only a fragment of its pathway.

reaction | equation | compartment | EC | gene rule | PMID
ASR: Arsenate reductase | Arsenate + 2 Reduced glutathione -> Arsenite + Oxidized glutathione + H2O | cytosol | 1.20.4.1 | arsC or (arsC and grxB) | -
CAt6pp: Calcium / sodium antiporter (1:1) | Calcium [cytosol] + Sodium [periplasm] <-> Sodium [cytosol] + Calcium [periplasm] | several | - | - | -
CLt3_2pp: Chloride transport out via proton antiport (2:1) (periplasm) | H+ [cytosol] + 2 Chloride [periplasm] -> 2 Chloride [cytosol] + H+ [periplasm] | several | - | clcA | -
COBALT2abcpp: Cobalt (Co+2) ABC transporter (periplasm) | ATP [cytosol] + Co2+ [cytosol] + H2O [cytosol] -> ADP [cytosol] + H+ [cytosol] + Phosphate [cytosol] + Co2+ [periplasm] | several | - | VQ573_RS17395 | -
CU1Opp: Cuprous Oxidase (Cu+1) | 4 Cu+ + 4 H+ + O2 -> 4 Cu2+ + 2 H2O | periplasm | 1.16.3 | cueO | -
CU2abcpp: Copper (Cu+2) ABC transporter (periplasm) | ATP [cytosol] + Cu2+ [cytosol] + H2O [cytosol] -> ADP [cytosol] + H+ [cytosol] + Phosphate [cytosol] + Cu2+ [periplasm] | several | 3.6.3.4 | VQ573_RS17395 | -
CYANSTpp: Cyanide sulfurtransferase (periplasmic) | Hydrogen cyanide + Thiosulfate -> H+ + Sulfite + Thiocyanate | periplasm | 2.8.1.1 | - | -
FDMO: FMNH2-dependent monooxygenase | Reduced FMN + Isethionic acid + O2 -> FMN + Glycolaldehyde + H+ + H2O + Sulfite | cytosol | 1.14.14.5 | ssuD | -
FDMO2: FMNH2-dependent monooxygenase (methanesulfonate) | Reduced FMN + Methanesulfonate + O2 -> Formaldehyde + FMN + H+ + H2O + Sulfite | cytosol | 1.14.14.5 | ssuD | -
FDMO3: FMNH2-dependent monooxygenase (ethanesulfonate) | Ethanesulfonate + Reduced FMN + O2 -> Acetaldehyde + FMN + H+ + H2O + Sulfite | cytosol | - | ssuD | -
FDMO4: FMNH2-dependent monooxygenase (butanesulfonate) | Butanesulfonate + Reduced FMN + O2 -> Butanal + FMN + H+ + H2O + Sulfite | cytosol | 1.14.14.5 | ssuD | -
FDMO6: FMNH2-dependent monooxygenase (sulfoacetate) | Reduced FMN + O2 + Sulfoacetate -> FMN + Glyoxylate + H+ + H2O + Sulfite | cytosol | - | ssuD | -
FE2abcpp: Iron (II) transport via ABC system (periplasm) | ATP [cytosol] + H2O [cytosol] + Fe2+ [periplasm] -> ADP [cytosol] + Fe2+ [cytosol] + H+ [cytosol] + Phosphate [cytosol] | several | - | feoB or VQ573_RS11355 | -
FEENTERabcpp: Fe-enterobactin transport via ABC system (periplasm) | ATP [cytosol] + H2O [cytosol] + Fe-enterobactin [periplasm] -> ADP [cytosol] + Fe-enterobactin [cytosol] + H+ [cytosol] + Phosphate [cytosol] | several | 3.6.3.34 | - | -
FEENTERR3: Fe-enterobactin reduction (Fe(III)-unloading) | 2 Fe-enterobactin + Reduced riboflavin -> 2 Enterochelin + 2 Fe2+ + 2 H+ + Riboflavin | cytosol | - | - | -
FEENTERtex: Enterochelin transport (secretion periplasm) | Enterochelin [periplasm] + H+ [periplasm] -> H+ [cytosol] + Enterochelin [extracellular space] | several | - | pstS or tolC | -
FEROpp: Ferroxidase | 4 Fe2+ + 4 H+ + O2 -> 4 Fe3+ + 2 H2O | periplasm | 1.16.3.1 | cueO | -
HG2abcpp: Mercury (Hg+2) ABC transporter (periplasm) | ATP [cytosol] + H2O [cytosol] + Hg2+ [cytosol] -> ADP [cytosol] + H+ [cytosol] + Phosphate [cytosol] + Hg2+ [periplasm] | several | - | VQ573_RS17395 | -
MG2uabcpp: Magnesium (Mg+2) ABC transporter (ubtake, periplasm) | ATP [cytosol] + H2O [cytosol] + Magnesium [periplasm] -> ADP [cytosol] + H+ [cytosol] + Magnesium [cytosol] + Phosphate [cytosol] | several | 3.6.3.2 | VQ573_RS13310 or mgtE or mgtA | -
MN2t3pp: Manganese (Mn+2) transport out via proton antiport (periplasm) | Mn2+ [cytosol] + H+ [periplasm] -> H+ [cytosol] + Mn2+ [periplasm] | several | - | - | -
MOBDabcpp: Molybdate transport via ABC system (periplasm) | ATP [cytosol] + H2O [cytosol] + Molybdate [periplasm] -> ADP [cytosol] + H+ [cytosol] + Molybdate [cytosol] + Phosphate [cytosol] | several | 3.6.3.29 | (modB and modC and WP_014657767.1) or (cysT and cysA and cysW) or (cysT and cysA and cysW and VQ573_RS19860) | -
N2Otpp: Nitrious oxide transport (diffusion) | Nitrous oxide [periplasm] <-> Nitrous oxide [cytosol] | several | - | none (spontaneous) | -
NAt3_1p5pp: Sodium proton antiporter (H:NA is 1.5) (periplasm) | 2 Sodium [cytosol] + 3 H+ [periplasm] -> 3 H+ [cytosol] + 2 Sodium [periplasm] | several | - | nhaB | -
NAt3_2pp: Sodium proton antiporter (H:NA is 2) (periplasm) | Sodium [cytosol] + 2 H+ [periplasm] -> 2 H+ [cytosol] + Sodium [periplasm] | several | - | WP_004926760.1 | -
NAt3pp: Sodium transport out via proton antiport (cytoplasm to periplasm) | Sodium [cytosol] + H+ [periplasm] -> H+ [cytosol] + Sodium [periplasm] | several | - | VQ573_RS08290 or emrD or punC | -
NH4tpp: Ammonia reversible transport (periplasm) | Ammonium [periplasm] <-> Ammonium [cytosol] | several | - | amtB (can also be spontaneous) | -
NOtpp: NO transport (diffusion) | Nitric oxide [periplasm] <-> Nitric oxide [cytosol] | several | - | none (spontaneous) | -
O2tpp: O2 transport via diffusion (periplasm) | O2 [periplasm] <-> O2 [cytosol] | several | - | none (spontaneous) | -
PIt2rpp: Phosphate reversible transport via symport (periplasm) | H+ [periplasm] + Phosphate [periplasm] <-> H+ [cytosol] + Phosphate [cytosol] | several | - | WP_014657117.1 | -
SALCHS4FEabcpp: Salmochelin S4 Fe III transport via ABC system periplasm | ATP [cytosol] + H2O [cytosol] + Salmochelin-S4-Fe-III [periplasm] -> ADP [cytosol] + H+ [cytosol] + Phosphate [cytosol] + Salmochelin-S4-Fe-III [cytosol] | several | - | - | -
SALCHS4FER3: Salmochelin S4 Fe III reduction Fe III unloading | Reduced riboflavin + 2 Salmochelin-S4-Fe-III -> 2 Fe2+ + 2 H+ + Riboflavin + 2 Salmochelin-S4 | cytosol | - | - | -
SALCHS4tex: Salmochelin S4 transport secretion periplasm | H+ [periplasm] + Salmochelin-S4 [periplasm] -> H+ [cytosol] + Salmochelin-S4 [extracellular space] | several | - | - | -
SO4t2pp: Sulfate transport in via proton symport (periplasm to cytoplasm) | H+ [periplasm] + Sulfate [periplasm] -> H+ [cytosol] + Sulfate [cytosol] | several | - | dauA | -
SULabcpp: Sulfate transport via ABC system (periplasm) | ATP [cytosol] + H2O [cytosol] + Sulfate [periplasm] -> ADP [cytosol] + H+ [cytosol] + Phosphate [cytosol] + Sulfate [cytosol] | several | 3.6.3.25 | (modB and modC and WP_014657767.1) or (cysT and cysA and cysW) or (cysT and cysA and cysW and VQ573_RS19860) | -
TSULabcpp: Thiosulfate transport via ABC system (periplasm) | ATP [cytosol] + H2O [cytosol] + Thiosulfate [periplasm] -> ADP [cytosol] + H+ [cytosol] + Phosphate [cytosol] + Thiosulfate [cytosol] | several | 3.6.3.25 | (cysT and cysA and cysW) or (cysT and cysA and cysW and VQ573_RS19860) | -
CD2abcpp: Cadmium (Cd+2) ABC transporter (periplasm) | ATP [cytosol] + Cadmium [cytosol] + H2O [cytosol] -> ADP [cytosol] + H+ [cytosol] + Phosphate [cytosol] + Cadmium [periplasm] | several | 3.6.3.46 | VQ573_RS17395 | -
CD2tpp: Cadmium (+2) transport in via permease (no H+) | Cadmium [periplasm] -> Cadmium [cytosol] | several | - | - | -
Kabcpp: Potassium ABC transporter (periplasm) | ATP [cytosol] + H2O [cytosol] + Potassium [periplasm] -> ADP [cytosol] + H+ [cytosol] + Potassium [cytosol] + Phosphate [cytosol] | several | 3.6.3.12 | kdpB and kdpA and kdpC | -
Kt3pp: Potassium transport out via proton antiport (periplasm) | Potassium [cytosol] + H+ [periplasm] -> H+ [cytosol] + Potassium [periplasm] | several | - | ybaL or kefB or VQ573_RS08290 or emrD or punC | -
Kt2pp: Potassium transport in via proton symport (periplasm) | H+ [periplasm] + Potassium [periplasm] -> H+ [cytosol] + Potassium [cytosol] | several | - | trkA or VQ573_RS04090 or (sapD and trkA) or (trkH and trkA) or (sapD and trkH and trkA) | -
NI2abcpp: Nickle (Ni+2) ABC transporter (periplasm) | ATP [cytosol] + H2O [cytosol] + Nickel [cytosol] -> ADP [cytosol] + H+ [cytosol] + Phosphate [cytosol] + Nickel [periplasm] | several | 3.6.3.24 | VQ573_RS17395 | -
NI2uabcpp: Nickel transport via ABC system (uptake, periplasm) | ATP [cytosol] + H2O [cytosol] + Nickel [periplasm] -> ADP [cytosol] + H+ [cytosol] + Nickel [cytosol] + Phosphate [cytosol] | several | 3.6.3.24 | mgtA | -
NO2t2rpp: Nitrite transport in via proton symport, reversible (periplasm) | H+ [periplasm] + Nitrite [periplasm] <-> H+ [cytosol] + Nitrite [cytosol] | several | - | VQ573_RS02815 | -
NO3t7pp: Nitrate transport in via nitrite antiport (periplasm) | Nitrite [cytosol] + Nitrate [periplasm] -> Nitrate [cytosol] + Nitrite [periplasm] | several | - | VQ573_RS02815 | -
ZN2abcpp: Zinc (Zn+2) ABC transporter, efflux (periplasm) | ATP [cytosol] + H2O [cytosol] + Zinc [cytosol] -> ADP [cytosol] + H+ [cytosol] + Phosphate [cytosol] + Zinc [periplasm] | several | 3.6.3.5 | VQ573_RS17395 | -
ZNabcpp: Zinc (Zn+2) transport via ABC system (periplasm) | ATP [cytosol] + H2O [cytosol] + Zinc [periplasm] -> ADP [cytosol] + H+ [cytosol] + Phosphate [cytosol] + Zinc [cytosol] | several | 3.6.3.5 | znuC and znuA and znuB | -